One subsystem of GCA_051201525.1 (dienerlab/2026_strain_course), a genome-scale metabolic model of an organism or community that the file does not name: 4 reactions and 8 genes.

- H2O + L-Glutamate + NAD <=> H+ + 2-Oxoglutarate + NH3 + NADH in the cytosol. L-Glutamate:NAD+ oxidoreductase (deaminating) (EC 1.4.1.3), encoded by CP170812_1_1509.
- Glutaconyl-1-CoA => CO2 + Crotonyl-CoA in the cytosol. Glutaconyl-1-CoA carboxy-lyase (EC 1.3.8.6), encoded by CP170812_1_1914 or CP170812_1_1967 or CP170812_1_1184 or CP170812_1_997.
- 2 NADH + Crotonyl-CoA + 2 Oxidizedferredoxin => 2 NAD + Butyryl-CoA + 2 Reducedferredoxin in the cytosol. Butyryl-CoA dehydrogenase (Etf complex) (EC 1.3.1.109), encoded by CP170812_1_1185 or CP170812_1_1186.
- Acetate + Butyryl-CoA <=> Acetyl-CoA + Butyrate in the cytosol. Butanoyl-CoA:acetate CoA-transferase (EC 2.8.3.8), encoded by CP170812_1_1179.

Subsystem: L-glutamate degradation XI (reductive Stickland reaction)